Path2Models BMID000000141593: Phenylpropanoid biosynthesis
Organism: Borrelia duttonii (strain Ly)
1 reaction.
The model assigns no subsystems; reactions are grouped by the KEGG pathway of their KEGG reaction, so a group may be only a fragment of its pathway. Arrows are two-way because the pipeline did not curate directions.

1. R04999
   H2O + coumarin <=> H(+) + cis-2-coumarate  (intracellular)